One subsystem of m9-EX_glc__D_e:10.0-EX_gly_e:3.33Context_Model (extrevaro/e-merlin), a genome-scale metabolic model of Escherichia coli str. K-12 substr. MG1655: 4 reactions and 5 genes.
The model file names no subsystems; reactions are grouped by the subsystem or pathway that their identifiers have in BiGG, VMH, KEGG or MetaCyc, so a group may be only a fragment of its pathway.

- L-Malate + NAD+ → CO2 + NADH + Pyruvate in the cytosol. Malic enzyme (NAD) (EC 1.1.1.38, 1.1.1.39), encoded by maeA.
- H2O + Diphosphate → H+ + 2 Phosphate in the cytosol. Inorganic diphosphatase (EC 3.6.1.1), encoded by ppx or umpG or ppa.
- H2O + Inorganic triphosphate → H+ + Phosphate + Diphosphate in the cytosol. Inorganic triphosphatase (EC 3.6.1.25), encoded by ppx or umpG.
- ATP C10H12N5O13P3 + Oxaloacetate → ADP C10H12N5O10P2 + CO2 + Phosphoenolpyruvate in the cytosol. Phosphoenolpyruvate carboxykinase (EC 4.1.1.49), encoded by pck.

Subsystem: Anaplerotic Reactions